One subsystem of P1_C12 (Mvgnu/glyclact), a genome-scale metabolic model of an organism or community that the file does not name: 14 reactions and 1 gene.
The model file names no subsystems; reactions are grouped by the subsystem or pathway that their identifiers have in BiGG, VMH, KEGG or MetaCyc, so a group may be only a fragment of its pathway.

1. 2 Hydroxymuconate semialdehyde, EC 1.2.1.85
   2-Hydroxymuconate semialdehyde + H2O + Nicotinamide adenine dinucleotide → 2-Hydroxymuconate + 3 H+ + Nicotinamide adenine dinucleotide - reduced  (cytosol)

2. 4 oxalocrotonate tautomerase, EC 5.3.2.6
   2-Hydroxymuconate ⇌ 4-oxalocrotonate  (cytosol)
   Genes: FDLLJNEI_02665

3. 4 oxalocrotonate decarboxylase
   H+ + 4-oxalocrotonate → CO2 + 2-Oxopent-4-enoate  (cytosol)

4. Toluene monooxygenase  pWW0, EC 1.14.13.-
   H+ + Nicotinamide adenine dinucleotide - reduced + O2 + P-methyltoluene → 4-methylbenzyl alcohol + H2O + Nicotinamide adenine dinucleotide  (cytosol)

5. Benzyl alcohol dehydrogenase, EC 1.1.1.21, 1.1.1.90
   4-methylbenzyl alcohol + Nicotinamide adenine dinucleotide → P-methylbenzaldehyde + H+ + Nicotinamide adenine dinucleotide - reduced  (cytosol)

6. Benzaldehyde dehydrogenase, EC 1.2.1.28, 1.2.1.3, 1.2.1.7
   P-methylbenzaldehyde + H2O + Nicotinamide adenine dinucleotide → 2 H+ + Nicotinamide adenine dinucleotide - reduced + P-toluate  (cytosol)

7. Benzoate 1 2 dioxygenase, EC 1.14.12.-, 1.14.12.10
   H+ + Nicotinamide adenine dinucleotide - reduced + O2 + P-toluate → Cis-1,2-Dihydroxy-4-methylcyclohexa-3,5-diene-1-carboxylate + Nicotinamide adenine dinucleotide  (cytosol)

8. 1 2 dihydrodihydroxybenzoate dehydrogenase, EC 1.3.1.67
   Cis-1,2-Dihydroxy-4-methylcyclohexa-3,5-diene-1-carboxylate + Nicotinamide adenine dinucleotide → 4-Methylcatechol + CO2 + Nicotinamide adenine dinucleotide - reduced  (cytosol)

9. Catechol 2 3 dioxygenase, EC 1.13.11.2
   4-Methylcatechol + O2 → H+ + 2-Hydroxy-5-methyl-cis,cis-muconic semialdehyde  (cytosol)

10. 2 Hydroxymuconate semialdehyde, EC 1.2.1.32, 1.2.1.85
   H2O + 2-Hydroxy-5-methyl-cis,cis-muconic semialdehyde + Nicotinamide adenine dinucleotide → 2 H+ + 2-Hydroxy-5-methyl-cis,cis-muconate + Nicotinamide adenine dinucleotide - reduced  (cytosol)

11. 4 oxalocrotonate tautomerase  pXylene, EC 5.3.2.6
   2-Hydroxy-5-methyl-cis,cis-muconate ⇌ 2-oxo-5-methyl-cis-muconate  (cytosol)
   Genes: FDLLJNEI_02665

12. 4 oxalocrotonate decarboxylase p xylene, EC 4.1.1.77
   2-oxo-5-methyl-cis-muconate + H+ → 2-Hydroxy-cis-hex-2,4-dienoate + CO2  (cytosol)

13. 2 oxopent 4 enoate hydratase p xylene, EC 4.2.1.132, 4.2.1.80
   2-Hydroxy-cis-hex-2,4-dienoate + H2O → 4-Hydroxy-2-oxohexanoic acid  (cytosol)

14. 4-hydroxy-2-oxopentanoate aldolase(p-xylene), EC 4.1.2.n4, 4.1.3.39, 4.1.3.43
   4-Hydroxy-2-oxohexanoic acid → Propanal + Pyruvate  (cytosol)

Subsystem: Aromatic Compounds Degradation, Toluene Pathway